# Cardiolipin Biosynthesis CL(18:4(6Z,9Z,12Z,15Z)/22:5(4Z,7Z,10Z,13Z,16Z)/16:0/16:0) (SMP0220455, PW222148)

Organism: Homo sapiens
Category: Metabolite Pathway / Metabolic

## Summary
Cardiolipin (CL) is an important component of the inner mitochondrial membrane where it constitutes about 20% of the total lipid composition. It is essential for the optimal function of numerous enzymes that are involved in mitochondrial energy metabolism (Wikipedia). Cardiolipin biosynthesis occurs mainly in the mitochondria, but there also exists an alternative synthesis route for CDP-diacylglycerol that takes place in the endoplasmic reticulum. This second route may supplement this pathway. All membrane-localized enzymes are coloured dark green in the image. First, dihydroxyacetone phosphate (or glycerone phosphate) from glycolysis is used by the cytosolic enzyme glycerol-3-phosphate dehydrogenase [NAD(+)] to synthesize sn-glycerol 3-phosphate. Second, the mitochondrial outer membrane enzyme glycerol-3-phosphate acyltransferase esterifies an acyl-group to the sn-1 position of sn-glycerol 3-phosphate to form 1-acyl-sn-glycerol 3-phosphate (lysophosphatidic acid or LPA). Third, the enzyme 1-acyl-sn-glycerol-3-phosphate acyltransferase converts LPA into phosphatidic acid (PA or 1,2-diacyl-sn-glycerol 3-phosphate) by esterifying an acyl-group to the sn-2 position of the glycerol backbone. PA is then transferred to the inner mitochondrial membrane to continue cardiolipin synthesis. Fourth, magnesium-dependent phosphatidate cytidylyltransferase catalyzes the conversion of PA into CDP-diacylglycerol. Fifth, CDP-diacylglycerol--glycerol-3-phosphate 3-phosphatidyltransferase synthesizes phosphatidylglycerophosphate (PGP). Sixth, phosphatidylglycerophosphatase and protein-tyrosine phosphatase dephosphorylates PGP to form phosphatidylglycerol (PG). Last, cardiolipin synthase catalyzes the synthesis of cardiolipin by transferring a phosphatidyl group from a second CDP-diacylglycerol to PG. It requires a divalent metal cation cofactor.

## Proteins
Glycerol-3-phosphate dehydrogenase [NAD(+)], cytoplasmic (GPD1, P21695); 1-Acyl-sn-glycerol-3-phosphate acyltransferase epsilon (AGPAT5, Q9NUQ2); Phosphatidate cytidylyltransferase 2 (CDS2, O95674); CDP-diacylglycerol--glycerol-3-phosphate 3-phosphatidyltransferase, mitochondrial (PGS1, Q32NB8); Phosphatidylglycerophosphatase and protein-tyrosine phosphatase 1 (PTPMT1, Q8WUK0); Cardiolipin synthase (CRLS1, Q9UJA2); Glycerol-3-phosphate acyltransferase

## Genes in the diagram
GPAM

## Metabolites
CDP-DG(16:0/16:0); Coenzyme A; Cytidine monophosphate; Cytidine triphosphate; Dihydroxyacetone phosphate; Glycerol 3-phosphate; Hydrogen Ion; LysoPA(18:4(6Z,9Z,12Z,15Z)/0:0); NAD; NADH; Osbondoyl-CoA; PA(18:4(6Z,9Z,12Z,15Z)/22:5(4Z,7Z,10Z,13Z,16Z)); PG(16:0/16:0); Phosphate; Pyrophosphate; Stearidonoyl-CoA; Water

## Reactions among these elements
1. Dihydroxyacetone phosphate + NADH => Glycerol 3-phosphate + NAD; catalysed by Glycerol-3-phosphate dehydrogenase [NAD(+)], cytoplasmic (GPD1)
2. Stearidonoyl-CoA + Glycerol 3-phosphate => Coenzyme A + LysoPA(18:4(6Z,9Z,12Z,15Z)/0:0); catalysed by Glycerol-3-phosphate acyltransferase (GPAM)
3. LysoPA(18:4(6Z,9Z,12Z,15Z)/0:0) + Osbondoyl-CoA => Coenzyme A + PA(18:4(6Z,9Z,12Z,15Z)/22:5(4Z,7Z,10Z,13Z,16Z)); catalysed by 1-Acyl-sn-glycerol-3-phosphate acyltransferase epsilon

## References
PMID 16678169, PMID 21173190, PMID 22409430, PMID 16460752, PMID 24549054, PMID 7772607, PMID 14702039, PMID 17974005